Ribosome - Prochlorococcus marinus MIT 9215
KEGG pathway pmh03010
Organism: Prochlorococcus marinus MIT 9215 (Prokaryotes > Bacteria > Cyanobacteriota > Prochlorococcus)
The steps and any description are KEGG's general ones. This genome's genes are matched to them by orthology.
Class: Genetic Information Processing > Translation

## Genes
  P9215_rrs1723409: 16S ribosomal RNA [K01977]
  P9215_rrl1723408: 23S ribosomal RNA [K01980]
  rrf (P9215_rrf1723410): 5S ribosomal RNA [K01985]
  rps1a (P9215_03371): Ribosomal protein S1 [K02945]
  rps1b (P9215_06111): Ribosomal protein S1 [K02945]
  rpsB (P9215_08471): 30S ribosomal protein S2 [K02967]
  rpsC (P9215_18241): 30S ribosomal protein S3 [K02982]
  rpsD (P9215_04861): 30S ribosomal protein S4 [K02986]
  rpsE (P9215_18131): 30S ribosomal protein S5 [K02988]
  rpsF (P9215_19791): 30S ribosomal protein S6 [K02990]
  rpsG (P9215_17781): 30S ribosomal protein S7 [K02992]
  rpsH (P9215_18161): 30S ribosomal protein S8 [K02994]
  rpsI (P9215_18031): 30S ribosomal protein S9 [K02996]
  rpsJ (P9215_17751): 30S ribosomal protein S10 [K02946]
  rpsK (P9215_18081): 30S ribosomal protein S11 [K02948]
  rpsL (P9215_17791): 30S ribosomal protein S12 [K02950]
  rpsM (P9215_18091): 30S ribosomal protein S13 [K02952]
  rpsN (P9215_14041): 30S Ribosomal protein S14 [K02954]
  rpsO (P9215_09471): 30S Ribosomal protein S15 [K02956]
  rpsP (P9215_15131): 30S Ribosomal protein S16 [K02959]
  rpsQ (P9215_18201): 30S Ribosomal protein S17 [K02961]
  rpsR (P9215_10241): 30S Ribosomal protein S18 [K02963]
  rpsS (P9215_18261): 30S Ribosomal protein S19 [K02965]
  rpsT (P9215_17561): 30s Ribosomal protein S20 [K02968]
  rpsU (P9215_10981): 30S Ribosomal protein S21 [K02970]
  P9215_17081: Conserved hypothetical protein [K19032]
  rplA (P9215_02221): 50S ribosomal protein L1 [K02863]
  rplB (P9215_18271): 50S ribosomal protein L2 [K02886]
  rplC (P9215_18301): 50S ribosomal protein L3 [K02906]
  rplD (P9215_18291): 50S ribosomal protein L4 [K02926]
  rplE (P9215_18171): 50S ribosomal protein L5 [K02931]
  rplF (P9215_18151): 50S ribosomal protein L6 [K02933]
  rplI (P9215_19461): 50S ribosomal protein L9 [K02939]
  rplJ (P9215_02211): 50S ribosomal protein L10 [K02864]
  rplK (P9215_02231): 50S ribosomal protein L11 [K02867]
  rplL (P9215_02201): 50S ribosomal protein L7/L12 [K02935]
  rplM (P9215_18041): 50S ribosomal protein L13 [K02871]
  rplN (P9215_18191): 50S Ribosomal protein L14 [K02874]
  rplO (P9215_18121): 50S ribosomal protein L15 [K02876]
  rplP (P9215_18221): 50S ribosomal protein L16 [K02878]
  rplQ (P9215_18061): 50S ribosomal protein L17 [K02879]
  rplR (P9215_18141): 50S ribosomal protein L18 [K02881]
  rplS (P9215_05561): Ribosomal protein L19 [K02884]
  rplT (P9215_19351): 50S ribosomal protein L20 [K02887]
  rplU (P9215_15731): 50S ribosomal protein L21 [K02888]
  rplV (P9215_18251): 50S ribosomal protein L22 [K02890]
  rplW (P9215_18281): 50S ribosomal protein L23 [K02892]
  rplX (P9215_18181): 50S ribosomal protein L24 [K02895]
  rpmA (P9215_15741): 50S ribosomal protein L27 [K02899]
  rpmB (P9215_09901): 50S ribosomal protein L28 [K02902]
  rpmC (P9215_18211): 50S ribosomal protein L29 [K02904]
  rpmE (P9215_18021): 50S ribosomal protein L31 [K02909]
  rpmF (P9215_10471): 50S ribosomal protein L32 [K02911]
  rpmG (P9215_10231): 50S Ribosomal protein L33 [K02913]
  rpl34 (P9215_13971): 50S ribosomal protein L34 [K02914]
  rpmI (P9215_19341): 50S ribosomal protein L35 [K02916]
